One subsystem of 2016_04_11_model (PriceLab/metnetsViz), a genome-scale metabolic model of an organism or community that the file does not name: 57 reactions.

1. GramNegativeBiomass auto biomass
   0.246697 L-Arginine [cytosol] + 0.00309647 CoA [cytosol] + 0.127801 L-Methionine [cytosol] + 168.416 H2O [cytosol] + 0.427934 L-Alanine [cytosol] + 0.211073 L-Threonine [cytosol] + 0.00309647 NADP [cytosol] + 0.00309647 Mg [cytosol] + 0.00309647 NAD [cytosol] + 0.00309647 Riboflavin [cytosol] + 168.416 ATP [cytosol] + 0.200831 L-Aspartate [cytosol] + 0.50987 Glycine [cytosol] + 0.285438 L-Lysine [cytosol] + 0.179456 L-Serine [cytosol] + 0.00309647 Siroheme [cytosol] + 0.00309647 Fe2+ [cytosol] + 0.0841036 CTP [cytosol] + 0.135407 GTP [cytosol] + 0.00309647 Putrescine [cytosol] + 0.00309647 Spermidine [cytosol] + 0.219088 L-Glutamate [cytosol] + 0.219088 L-Glutamine [cytosol] + 0.0214393 dATP [cytosol] + 0.0761465 L-Cysteine [cytosol] + 0.0214393 TTP [cytosol] + 0.375389 L-Leucine [cytosol] + 0.00309647 K+ [cytosol] + 0.00309647 S-Adenosyl-L-methionine [cytosol] + Protein biosynthesis [cytosol] + 0.0908319 UTP [cytosol] + 0.120677 L-Tyrosine [cytosol] + DNA replication [cytosol] + 0.00309647 Co2+ [cytosol] + 0.200831 L-Asparagine [cytosol] + 0.0030965 H4MPT [cytosol] + 0.0030965 CoM [cytosol] + 0.00309647 FAD [cytosol] + 0.0472019 L-Tryptophan [cytosol] + 0.0106076 dCTP [cytosol] + 0.00309647 Pyridoxal phosphate [cytosol] + 0.184355 L-Proline [cytosol] + 0.00309647 TPP [cytosol] + 0.0030965 HTP [cytosol] + 0.0030965 Methanofuran [cytosol] + RNA transcription [cytosol] + 0.0030965 Coenzyme F420 [cytosol] + 0.241799 L-Isoleucine [cytosol] + 0.154519 L-Phenylalanine [cytosol] + 0.0106076 dGTP [cytosol] + 0.0792636 L-Histidine [cytosol] + 0.00309647 Cl- [cytosol] + 0.352233 L-Valine [cytosol] + 0.00309647 fe3 [cytosol] + 0.00309647 GSH [cytosol] + 0.00309647 Ca2+ [cytosol] + 0.00309647 Calomide [cytosol] + 0.00309647 ACP [cytosol] + 0.0030965 Factor F430 [cytosol] + 0.0030965 Coenzyme_F420-3[c0] [cytosol] + 0.0030965 Molybdenum [cytosol] + 0.0030965 Archaellin[e0] [extracellular] + 0.0030965 Selenoprotein [cytosol] + 0.0030965 Saturated_CDP-archaeol[c0] [cytosol] + 0.0030965 Saturated_Archaetidylserine[c0] [cytosol] => 168.416 H+ [cytosol] + 168.416 Phosphate [cytosol] + 168.416 ADP [cytosol] + 0.484612 PPi [cytosol] + 0.00309647 Dimethylbenzimidazole [cytosol] + 0.00309647 apo-ACP [cytosol] + Biomass [cytosol] + 0.00309647 Cobinamide [cytosol]

Boundary reactions, extracellular, both ways: Mg; Phosphate; K+; Fe2+; Cl-; Co2+; Thiamin; fe3; H2O; CO2; Zn2+; Nicotinamide ribonucleotide; Cu2+; Mn2+; Ca2+; octadecenoate; NH3; Acetate; H2S; Ni2+; Molybdenum; Flagellin[e0]; Selenate.

Boundary reactions, extracellular, leaves the system: H+; Nitrate; Na+; L-Proline; Taurine; BET; HYXN; Cytosine; Uracil; Urea; ddca; Spermine; Dephospho-CoA; Cobinamide; ocdca; Oxidized glutathione; Myristic acid; Methane; N2; CO; PACT; 4-Hydroxyphenylacetate; Indoleacetate.

Boundary reactions, extracellular, closed by default: L-Glutamine; Formate; L-Alanine; D-Alanine.

Boundary reactions, cytosol, leaves the system: glycogen(n-1); Biomass.

Boundary reactions, extracellular, enters the system: H2.

Boundary reactions, cytosol, both ways: NDP-2-acetamino-2,4-dideoxy-5-O-methyl-hexos-5-ulo-1,5-pyranose[c0]; Membrane_lipid[c0]; tRNA(SeCys).

Subsystem: Exchange